One subsystem of C_perfringens_S107 (behzadk/ParaGEM), a genome-scale metabolic model of an organism or community that the file does not name: 7 reactions and 6 genes.
The model file names no subsystems; reactions are grouped by the subsystem or pathway that their identifiers have in BiGG, VMH, KEGG or MetaCyc, so a group may be only a fragment of its pathway.

1. Folate reductase, EC 1.5.1.3
   NADPH + Folate => 7,8-Dihydrofolate + NADP+  (cytosol)
   Genes: ABG84475_1

2. Formate-tetrahydrofolate ligase, EC 6.3.4.3
   ATP + Formate + 5,6,7,8-Tetrahydrofolate => 10-Formyltetrahydrofolate + ADP + Phosphate  (cytosol)
   Genes: ABG83765_1

3. Methenyltetrahydrofolate cyclohydrolase, EC 3.5.4.9
   H2O + 5,10-Methenyltetrahydrofolate <=> 10-Formyltetrahydrofolate + H+  (cytosol)
   Genes: ABG83765_1 or ABG84091_1 or ABG84587_1

4. Glycolaldehyde dehydrogenase, EC 1.2.1.21
   Glycolaldehyde + H2O + NAD+ => Glycolate + 2 H+ + NADH  (cytosol)
   Genes: ABG83626_1

5. 2-amino-4-hydroxy-6-hydroxymethyldihydropteridine diphosphokinase
   ATP + 2 Amino 4 hydroxy 6 hydroxymethyl 7 8 dihydropteridine => AMP + H+ + 2 Amino 4 hydroxy 6 hydroxymethyl 7 8 dihydropteridine diphosphate C7H8N5O8P2  (cytosol)
   Genes: ABG82369_1

6. Dihydropteroate synthase, EC 2.5.1.15
   4-Aminobenzoate + 2 Amino 4 hydroxy 6 hydroxymethyl 7 8 dihydropteridine diphosphate C7H8N5O8P2 => Dihydropteroate + Diphosphate  (cytosol)

7. Methylenetetrahydrofolate dehydrogenase (NADP), EC 1.5.1.5
   5,10-Methylenetetrahydrofolate + NADP+ <=> 5,10-Methenyltetrahydrofolate + NADPH  (cytosol)
   Genes: ABG84091_1

Genes: ABG84475_1, ABG83765_1, ABG83626_1, ABG82369_1, ABG84091_1, ABG84587_1

Subsystem: Folate Metabolism